One subsystem of 2702.464 (emmamglass/bacterialvaginosis_interactions), a genome-scale metabolic model of Gardnerella vaginalis: 3 reactions and 3 genes.
The model file names no subsystems; reactions are grouped by the subsystem or pathway that their identifiers have in BiGG, VMH, KEGG or MetaCyc, so a group may be only a fragment of its pathway.
The model names genes by KEGG entries, such as emt:CPZ25_004365. These are probably homologs, not this organism's own genes.

1. 5,10-methylenetetrahydromethanopterin:glycine hydroxymethyltransferase, EC 2.1.2.-, 2.1.2.1
   H4MPT + L-Serine <=> 5,10-Methylenetetrahydromethanopterin + H2O + Glycine  (cytosol)
   Genes: emt:CPZ25_004365

2. Fructose-Bisphosphate Aldolase, Putative, EC 4.1.2.13
   Glycerone-phosphate + Glyceraldehyde3-phosphate <=> D-fructose-1,6-bisphosphate  (cytosol)
   Genes: gva:HMPREF0424_0114

3. carbon-monoxide,water:ferredoxin oxidoreductase, EC 1.2.7.4
   Reducedferredoxin + CO2 + 3 H+ <=> CO + Oxidizedferredoxin + H2O  (cytosol)
   Genes: cthm:CFE_0172

Genes: emt:CPZ25_004365, gva:HMPREF0424_0114, cthm:CFE_0172

Subsystem: Methane metabolism